One subsystem of 1199191.3 (emmamglass/PATHGENN), a genome-scale metabolic model of Legionella pneumophila subsp. pneumophila str. Thunder Bay: 13 reactions and 18 genes.
The model file names no subsystems; reactions are grouped by the subsystem or pathway that their identifiers have in BiGG, VMH, KEGG or MetaCyc, so a group may be only a fragment of its pathway.
The model names genes by KEGG entries, such as lpm:LP6_0876. These are probably homologs, not this organism's own genes.

1. N-Succinyl-LL-2,6-diaminoheptanedioate amidohydrolase, EC 3.5.1.18
   N-Succinyl-L-2,6-diaminopimelate + H2O ⇌ LL-2,6-Diaminopimelate + Succinate  (cytosol)
   Genes: lpm:LP6_0876 or tch:CHITON_0767 or aur:HMPREF9243_0031

2. Ll-Dap Aminotransferase, EC 2.6.1.83
   2-Oxoglutarate + LL-2,6-Diaminopimelate → tetrahydrodipicolinate + H2O + L-Glutamate + H+  (cytosol)
   Genes: slp:Slip_0851

3. N-Succinyl-L-2,6-Diaminoheptanedioate:2-Oxoglutarate Amino-Transferase, EC 2.6.1.17
   2-Oxoglutarate + N-Succinyl-L-2,6-diaminopimelate ⇌ N-Succinyl-L-2-amino-6-oxopimelate + L-Glutamate  (cytosol)
   Genes: lpn:lpg2968

4. 2-Aminoadipic Aminotransferase, EC 2.6.1.39
   2-Oxoglutarate + L-2-Aminoadipate ⇌ L-Glutamate + 2-Oxoadipate  (cytosol)
   Genes: otk:C6570_02750

5. Succinyl-Coa:2,3,4,5-Tetrahydropyridine-2,6-Dicarboxylate N-Succinyltransferase, EC 2.3.1.117
   H2O + Succinyl-CoA + tetrahydrodipicolinate ⇌ N-Succinyl-L-2-amino-6-oxopimelate + CoA  (cytosol)
   Genes: lpm:LP6_0877

6. (S)-2,3,4,5-tetrahydropyridine-2,6-dicarboxylate:NAD(P)+ oxidoreductase, EC 1.3.1.26
   NAD + tetrahydrodipicolinate ⇌ Dihydrodipicolinate + NADH + H+  (cytosol)
   Genes: lpn:lpg0131

7. (S)-2,3,4,5-tetrahydropyridine-2,6-dicarboxylate:NAD(P)+ oxidoreductase, EC 1.3.1.26
   NADP + tetrahydrodipicolinate ⇌ NADPH + H+ + Dihydrodipicolinate  (cytosol)
   Genes: lpn:lpg0131

8. DAPE, EC 5.1.1.7
   LL-2,6-Diaminopimelate ⇌ meso-2,6-Diaminopimelate  (cytosol)
   Genes: lpn:lpg0366

9. Udp-N-Acetylmuramoyl-L-Alanyl-D-Glutamate:(L)-Meso-2,6-Diaminoheptanedioate Gamma-Ligase (Adp-Forming), EC 6.3.2.13
   meso-2,6-Diaminopimelate + UDP-N-acetylmuramoyl-L-alanyl-D-glutamate + ATP → UDP-N-acetylmuramoyl-L-alanyl-D-gamma-glutamyl-meso-2-6-diaminopimelate + ADP + Phosphate + H+  (cytosol)
   Genes: lpm:LP6_0905 or smur:BWP33_05770

10. UDP-N-acetylmuramoyl-L-alanyl-D-glutamyl-meso-2,6-diaminopimeloyl-D-alanyl-D-alanine synthetase, EC 6.3.2.10, 6.3.2.15
   ATP + Ala-Ala + UDP-N-acetylmuramoyl-L-alanyl-D-gamma-glutamyl-meso-2-6-diaminopimelate ⇌ UDP-N-acetylmuramoyl-L-alanyl-D-glutamyl-6-carboxy-L-lysyl-D-alanyl- D-alanine + ADP + Phosphate + H+  (cytosol)
   Genes: halk:CUU95_12670 or net:Neut_0908 or lpn:lpg2618 or hmo:HM1_1592

11. DAP-decarboxylase, EC 4.1.1.20
   H+ + meso-2,6-Diaminopimelate → CO2 + L-Lysine  (cytosol)
   Genes: lpn:lpg1811

12. N6-(L-1,3-Dicarboxypropyl)-L-Lysine:Nad+ Oxidoreductase (L-Lysine-Forming), EC 1.5.1.7
   Saccharopine + H2O + NAD ⇌ L-Lysine + NADH + 2-Oxoglutarate + H+  (cytosol)
   Genes: bxe:Bxe_A1992

13. LysW:L-2-aminoadipate ligase (ADP-forming), EC 6.3.2.-, 6.3.2.43
   C-terminal L-glutamo group(2-) + L-2-Aminoadipate + ATP ⇌ C-terminal-L-glutamyl-gamma-L-alpha-aminoadipate(3-) + ADP + Phosphate + H+  (cytosol)
   Genes: sula:BFU36_05140

Genes: lpm:LP6_0905, smur:BWP33_05770, halk:CUU95_12670, net:Neut_0908, lpn:lpg2618, hmo:HM1_1592, lpm:LP6_0876, tch:CHITON_0767, aur:HMPREF9243_0031, lpn:lpg2968, sula:BFU36_05140, otk:C6570_02750, slp:Slip_0851, lpm:LP6_0877, lpn:lpg0366, bxe:Bxe_A1992, lpn:lpg0131, lpn:lpg1811

Subsystem: Lysine biosynthesis